Nucleotide Metabolism in Akkermansia muciniphila ATCC BAA-835
Subsystem of MegaModel for ASV00007 from 2 GCFs (ModelSEED/ProjectNotebooks), a genome-scale metabolic model of Akkermansia muciniphila ATCC BAA-835. It holds 3 reactions and 3 genes.
The model file names no subsystems; reactions are grouped by the subsystem or pathway that their identifiers have in BiGG, VMH, KEGG or MetaCyc, so a group may be only a fragment of its pathway.

1. adenylate kinase (Inorganic triphosphate) (ADK2), EC 2.7.4.3
   triphosphate(5-) + AMP <-> ADP + Diphosphate  (cytosol)
   Genes: 349741.23.peg.1106

2. Phosphoribosylaminoimidazole carboxylase (AIRC4), EC 4.1.1.21
   5-amino-1-(5-phospho-D-ribosyl)imidazole + ATP + Bicarbonate -> 5-amino-1-(5-phospho-D-ribosyl)imidazole-4-carboxylate + ADP + proton + hydrogenphosphate  (cytosol)
   Genes: 349741.23.peg.141

3. CTP Synthase (NH3) (CTPS1), EC 6.3.4.2
   UTP + ATP + Ammonium -> CTP + ADP + 2 proton + hydrogenphosphate  (cytosol)
   Genes: 349741.23.peg.207

Genes: 349741.23.peg.1106, 349741.23.peg.141, 349741.23.peg.207